One subsystem of GCA_051201525.1 (dienerlab/2026_strain_course), a genome-scale metabolic model of an organism or community that the file does not name: 10 reactions and 3 genes.

1. Adenine aminohydrolase, EC 3.5.4.2
   H2O + H+ + Adenine -> NH3 + HYXN  (cytosol)
   Genes: CP170812_1_1997

2. IMP:diphosphate phospho-D-ribosyltransferase, EC 2.4.2.8
   PRPP + HYXN -> PPi + H+ + IMP  (cytosol)
   Genes: CP170812_1_1247

3. AMP:diphosphate phospho-D-ribosyltransferase, EC 2.4.2.8
   PRPP + Adenine -> PPi + H+ + AMP  (cytosol)
   Genes: CP170812_1_1247

4. GMP:diphosphate 5-phospho-alpha-D-ribosyltransferase, EC 2.4.2.22
   PRPP + Guanine -> PPi + H+ + GMP  (cytosol)
   Genes: CP170812_1_1247

5. XMP:pyrophosphate phosphoribosyltransferase, EC 2.4.2.22
   PRPP + XAN -> PPi + H+ + XMP  (cytosol)
   Genes: CP170812_1_1247 or CP170812_1_2166

6. 1-(5'-Phosphoribosyl)-5-amino-4-imidazolecarboxamide:pyrophosphate phosphoribosyltransferase, EC 2.4.2.7
   PRPP + 5-Amino-4-imidazolecarboxyamide -> PPi + H+ + AICAR  (cytosol)

7. adenine phosphoribosyltransferase, EC 2.4.2.7
   PPi + H+ + AICAR <-> PRPP + C04051  (cytosol)

8. 6-thioinosine 5'-monophosphate:diphosphate phospho-D-ribosyltransferase, EC 2.4.2.8
   PRPP + Mercaptopurine <-> PPi + 6-Thioinosine 5'-monophosphate  (cytosol)
   Genes: CP170812_1_1247

9. 6-methylthiopurine 5'-monophosphate ribonucleotide:diphosphate phospho-D-ribosyltransferase, EC 2.4.2.8
   PRPP + 6-Methylmercaptopurine -> PPi + 6-Methylthioinosine-5'-monophosphate  (cytosol)
   Genes: CP170812_1_1247

10. 6-thioguanosine monophosphate:diphosphate phospho-D-ribosyltransferase, EC 2.4.2.8
   PRPP + Thioguanine <-> PPi + 6-Thioguanosine monophosphate  (cytosol)
   Genes: CP170812_1_1247

Subsystem: adenine salvage